AGORA2 Veillonella parvula Te3 DSM 2008: Glycine, serine, alanine, and threonine metabolism
Organism: Veillonella parvula Te3 DSM 2008
10 reactions and 8 genes.

reaction | equation | compartment | EC | gene rule | PMID
L-2-amino-3-oxobutanoate decarboxylation (spontaneous) | L-2-amino-3-oxobutanoic acid + H+ => ammonioacetone + CO2 | cytosol | 1.1.1.381 | - | -
aspartate kinase, irreversible | L-aspartate + ATP => 4-Phospho-L-aspartate + ADP | cytosol | - | 479436.6.1103.peg | -
aspartate-semialdehyde dehydrogenase | L-Aspartate 4-semialdehyde + NADP+ + phosphate <=> 4-Phospho-L-aspartate + H+ + NADPH | cytosol | 1.2.1.11 | 479436.6.907_2.peg | -
glycine-cleavage complex | Dihydrolipolprotein + NAD+ => H+ + Lipoylprotein + NADH | cytosol | 1.8.1.4 | 479436.15.peg.468 | -
Glycine Hydroxymethyltransferase, Reversible | L-serine + 5,6,7,8-Tetrahydrofolate <=> Glycine + H2O + 5,10-Methylenetetrahydrofolate | cytosol | 2.1.2.1 | 479436.6.1070.peg | -
homoserine dehydrogenase (NADH) | L-homoserine + NAD+ <=> L-Aspartate 4-semialdehyde + H+ + NADH | cytosol | 1.1.1.3 | 479436.6.877.peg | -
homoserine dehydrogenase (NADPH) | L-homoserine + NADP+ <=> L-Aspartate 4-semialdehyde + H+ + NADPH | cytosol | 1.1.1.3 | 479436.6.877.peg | -
homoserine kinase | ATP + L-homoserine => ADP + H+ + O-phosphonato-L-homoserine(2-) | cytosol | 2.7.1.39 | 479436.6.878_6.peg | -
Threonine Synthase | H2O + O-phosphonato-L-homoserine(2-) => phosphate + L-threonine | cytosol | 4.2.3.1 | 479436.6.1255.peg | -
L-Threonine Deaminase | L-threonine => 2-Oxobutanoate + Ammonium | cytosol | 4.3.1.19 | 479436.6.1404_2.peg | -